Transport [c, e] in Saccharomyces cerevisiae S288C
Subsystem of The Consensus Genome-Scale Metabolic Model of Yeast (hongzhonglu/digital_cell_course), a genome-scale metabolic model of Saccharomyces cerevisiae S288C. It holds 216 reactions and 92 genes.

- ATP [cytoplasm] + H2O [cytoplasm] -> ADP [cytoplasm] + H+ [extracellular] + phosphate [cytoplasm]. ATPase, cytosolic (EC 3.6.1.5, 3.6.3.6), encoded by (PMP1 and PMP2 and PMA1) or (PMP1 and PMP2 and PMA2) or YND1. PMID 10409709.
- (R,R)-2,3-butanediol [cytoplasm] <-> (R,R)-2,3-butanediol [extracellular]. (R,R)-butanediol transport, no gene assigned. PMID 10938079.
- 2-methylbutyl acetate [cytoplasm] -> 2-methylbutyl acetate [extracellular]. 2-methylbutyl transport, no gene assigned. PMID 10653746.
- gamma-aminobutyrate [extracellular] + H+ [extracellular] -> gamma-aminobutyrate [cytoplasm] + H+ [cytoplasm]. 4-aminobutyrate transport, encoded by UGA4 or PUT4.
- 5-aminolevulinate [extracellular] + H+ [extracellular] -> 5-aminolevulinate [cytoplasm] + H+ [cytoplasm]. 5-aminolevulinate transport, encoded by UGA4.
- 5-formyltetrahydrofolic acid [extracellular] <-> 5-formyltetrahydrofolic acid [cytoplasm]. 5-formyltetrahydrofolic acid transport, no gene assigned. PMID 8573145.
- ethyl acetate [cytoplasm] -> ethyl acetate [extracellular]. acetic ester transport, no gene assigned. PMID 10653746.
- adenine [extracellular] + H+ [extracellular] -> adenine [cytoplasm] + H+ [cytoplasm]. adenine transport, encoded by FCY2 or FCY21 or FCY22.
- ammonium [extracellular] <-> ammonium [cytoplasm]. ammonia transport, encoded by ATO3 or MEP1 or MEP2 or MEP3. PMID 12966084.
- choline [extracellular] + H+ [extracellular] -> choline [cytoplasm] + H+ [cytoplasm]. choline transport, encoded by HNM1.
- cytosine [extracellular] + H+ [extracellular] -> cytosine [cytoplasm] + H+ [cytoplasm]. cytosine transport, encoded by FCY2 or FCY21 or FCY22 or TPN1.
- D-fructose [extracellular] -> D-fructose [cytoplasm]. D-fructose transport, encoded by HXT15 or HXT7 or HXT6 or HXT3 or HXT13 or HXT10 or HXT4 or HXT1 or HXT5 or HXT8 or HXT9 or HXT16 or HXT2 or HXT17 or HXT11. equation curated (Issue #332)
- D-mannose [extracellular] + H+ [extracellular] -> D-mannose [cytoplasm] + H+ [cytoplasm]. D-mannose transport, encoded by HXT15 or HXT7 or HXT1 or HXT6 or HXT3 or HXT13 or HXT10 or HXT5 or HXT8 or HXT9 or HXT16 or HXT17 or HXT11.
- episterol [extracellular] <-> episterol [cytoplasm]. episterol transport, encoded by PDR11 or AUS1. PMID 12077145.
- ergosterol [extracellular] <-> ergosterol [cytoplasm]. ergosterol transport, encoded by PDR11 or AUS1. PMID 12077145.
- ethanolamine [extracellular] <-> ethanolamine [cytoplasm]. ethanolamine transport, encoded by HNM1. PMID 15201274.
- fecosterol [extracellular] <-> fecosterol [cytoplasm]. fecosterol transport, encoded by PDR11 or AUS1. PMID 12077145.
- folate [extracellular] <-> folate [cytoplasm]. folic acid transport, no gene assigned. PMID 15215118.
- D-glucose [extracellular] -> D-glucose [cytoplasm]. glucose transport, encoded by HXT15 or MPH2 or HXT7 or HXT6 or HXT3 or STL1 or HXT13 or HXT10 or HXT4 or HXT1 or HXT5 or HXT8 or HXT9 or HXT16 or MPH3 or GAL2 or HXT2 or HXT17 or HXT11 or CIN10. PMID 10618490.
- 1-(sn-glycero-3-phospho)-1D-myo-inositol [extracellular] <-> 1-(sn-glycero-3-phospho)-1D-myo-inositol [cytoplasm]. glycero-3-phospho-1-inositol transport, encoded by GIT1. PMID 15145930.
- sn-glycero-3-phosphocholine [extracellular] <-> sn-glycero-3-phosphocholine [cytoplasm]. glycero-3-phosphocholine transport, encoded by GIT1. PMID 15145930.
- glycerol [cytoplasm] -> glycerol [extracellular]. glycerol transport via channel, encoded by AQY3 or FPS1.
- H+ [extracellular] + L-glycine [extracellular] <-> H+ [cytoplasm] + L-glycine [cytoplasm]. glycine transport, encoded by AGP1 or GAP1 or TAT2 or PUT4 or DIP5. PMID 9573211.
- guanine [extracellular] + H+ [extracellular] <-> guanine [cytoplasm] + H+ [cytoplasm]. guanine transport, encoded by FCY2 or FCY21 or FCY22.
- H+ [extracellular] + myo-inositol [extracellular] -> H+ [cytoplasm] + myo-inositol [cytoplasm]. inositol transport, encoded by ITR1 or ITR2.
- iron(2+) [extracellular] -> iron(2+) [cytoplasm]. iron (II) transport, encoded by FET4 or FET3. PMID 9115232.
- isoamyl acetate [cytoplasm] -> isoamyl acetate [extracellular]. isoamyl acetate transport, no gene assigned. PMID 10653746.
- isobutyl acetate [cytoplasm] -> isobutyl acetate [extracellular]. isobutyl acetate transport, no gene assigned. PMID 10653746.
- H+ [extracellular] + L-alanine [extracellular] <-> H+ [cytoplasm] + L-alanine [cytoplasm]. L-alanine transport, encoded by AGP1 or GAP1 or PUT4 or DIP5. PMID 7495881, 9489675.
- H+ [extracellular] + L-asparagine [extracellular] <-> H+ [cytoplasm] + L-asparagine [cytoplasm]. L-asparagine transport, encoded by AGP1 or GNP1 or GAP1 or DIP5. PMID 8660458.
- H+ [extracellular] + L-aspartate [extracellular] <-> H+ [cytoplasm] + L-aspartate [cytoplasm]. L-aspartate transport, encoded by AGP3 or GAP1 or DIP5.
- H+ [extracellular] + L-cysteine [extracellular] <-> H+ [cytoplasm] + L-cysteine [cytoplasm]. L-cystine transport, encoded by BAP2 or TAT1 or AGP1 or BAP3 or GNP1 or GAP1 or TAT2. PMID 9573211.
- H+ [extracellular] + L-glutamate [extracellular] <-> H+ [cytoplasm] + L-glutamate [cytoplasm]. L-glutamate transport, encoded by AGP1 or AGP3 or GAP1 or DIP5.
- H+ [extracellular] + L-glutamine [extracellular] <-> H+ [cytoplasm] + L-glutamine [cytoplasm]. L-glutamine transport, encoded by AGP1 or GNP1 or GAP1 or DIP5.
- H+ [extracellular] + L-histidine [extracellular] <-> H+ [cytoplasm] + L-histidine [cytoplasm]. L-histidine transport, encoded by TAT1 or HIP1 or GAP1.
- H+ [extracellular] + L-isoleucine [extracellular] <-> H+ [cytoplasm] + L-isoleucine [cytoplasm]. L-isoleucine transport, encoded by BAP2 or TAT1 or AGP1 or BAP3 or GAP1.
- H+ [extracellular] + L-leucine [extracellular] <-> H+ [cytoplasm] + L-leucine [cytoplasm]. L-leucine transport, encoded by BAP2 or TAT1 or AGP1 or BAP3 or GNP1 or GAP1.
- H+ [extracellular] + L-lysine [extracellular] <-> H+ [cytoplasm] + L-lysine [cytoplasm]. L-lysine transport, encoded by GAP1 or LYP1.
- H+ [extracellular] + L-methionine [extracellular] <-> H+ [cytoplasm] + L-methionine [cytoplasm]. L-methionine transport, encoded by BAP2 or AGP1 or BAP3 or GNP1 or MUP1 or MUP3 or GAP1.
- H+ [extracellular] + L-phenylalanine [extracellular] <-> H+ [cytoplasm] + L-phenylalanine [cytoplasm]. L-phenylalanine transport, encoded by BAP2 or AGP1 or BAP3 or GAP1 or TAT2.
- H+ [extracellular] + L-serine [extracellular] <-> H+ [cytoplasm] + L-serine [cytoplasm]. L-serine transport, encoded by AGP1 or GNP1 or AGP3 or GAP1 or DIP5 or TMS1.
- H+ [extracellular] + L-threonine [extracellular] <-> H+ [cytoplasm] + L-threonine [cytoplasm]. L-threonine transport, encoded by AGP1 or GNP1 or GAP1. PMID 9489675.
- H+ [extracellular] + L-tryptophan [extracellular] <-> H+ [cytoplasm] + L-tryptophan [cytoplasm]. L-tryptophan transport, encoded by BAP2 or TAT1 or BAP3 or GAP1 or TAT2. PMID 9573211.
- H+ [extracellular] + L-tyrosine [extracellular] <-> H+ [cytoplasm] + L-tyrosine [cytoplasm]. L-tyrosine transport, encoded by BAP2 or TAT1 or AGP1 or BAP3 or GAP1 or TAT2.
- H+ [extracellular] + L-valine [extracellular] <-> H+ [cytoplasm] + L-valine [cytoplasm]. L-valine transport, encoded by BAP2 or TAT1 or AGP1 or BAP3 or GAP1.
- lanosterol [extracellular] <-> lanosterol [cytoplasm]. lanosterol transport, encoded by PDR11 or AUS1. PMID 12077145.
- phenethyl acetate [cytoplasm] -> phenethyl acetate [extracellular]. phenethyl acetate transport, no gene assigned. PMID 10653746.
- H+ [extracellular] + phosphate [extracellular] <-> H+ [cytoplasm] + phosphate [cytoplasm]. phosphate transport, encoded by PHO89 or PHO87 or PHO90 or PHO84 or PHO91.
- H+ [extracellular] + potassium [extracellular] <-> H+ [cytoplasm] + potassium [cytoplasm]. potassium transport, encoded by NHX1 or TRK1. PMID 3043197.
- H+ [cytoplasm] + putrescine [extracellular] <-> H+ [extracellular] + putrescine [cytoplasm]. putrescine transport, encoded by TPO1 or TPO4. PMID 9920864.
- H+ [extracellular] + sodium [cytoplasm] <-> H+ [cytoplasm] + sodium [extracellular]. sodium proton antiporter, encoded by NHX1 or NHA1.
- H+ [cytoplasm] + spermidine [extracellular] <-> H+ [extracellular] + spermidine [cytoplasm]. spermidine transport, encoded by AGP2 or DUR3 or GAP1 or TPO1 or TPO4 or SAM3. PMID 17218313, 9920864.
- H+ [cytoplasm] + spermine [extracellular] <-> H+ [extracellular] + spermine [cytoplasm]. spermine transport, encoded by TPO2 or TPO1 or TPO4 or TPO3. PMID 9920864.
- sulphate [extracellular] -> sulphate [cytoplasm]. sulfate uniport, encoded by SUL1 or SUL2.
- sulphite [cytoplasm] -> sulphite [extracellular]. sulfite transport, encoded by SSU1. PMID 10870099.
- taurine [cytoplasm] <-> taurine [extracellular]. taurine transport, no gene assigned. PMID 8293962.
- H2O [extracellular] <-> H2O [cytoplasm]. water diffusion, encoded by AQY2 or AQY1. PMID 9765289.
- 2-isopropylmalate [cytoplasm] <-> 2-isopropylmalate [extracellular]. 2-isopropylmalate transport, no gene assigned.
- 2-methylbutanol [cytoplasm] <-> 2-methylbutanol [extracellular]. 2-methyl-1-butanol transport, no gene assigned.
- 2-methylbutanal [cytoplasm] <-> 2-methylbutanal [extracellular]. 2-methylbutanal transport, no gene assigned.
- isobutyraldehyde [cytoplasm] <-> isobutyraldehyde [extracellular]. 2-methylpropanal transport, no gene assigned.
- 2-phenylethanol [extracellular] <-> 2-phenylethanol [cytoplasm]. 2-phenylethanol transport, no gene assigned.
- (S)-3-methyl-2-oxopentanoate [extracellular] <-> (S)-3-methyl-2-oxopentanoate [cytoplasm]. 3-methyl-oxopentanoate trasport, no gene assigned.
- 3-methylbutanal [cytoplasm] <-> 3-methylbutanal [extracellular]. 3-methylbutanal transport, no gene assigned. MetaNetX ID curated (PR #220)
- 4-aminobenzoate [cytoplasm] <-> 4-aminobenzoate [extracellular]. 4-aminobenzoate transport, no gene assigned.
- 7,8-diaminononanoate [extracellular] <-> 7,8-diaminononanoate [cytoplasm]. 7,8-diaminononanoate transport, no gene assigned.
- acetaldehyde [extracellular] <-> acetaldehyde [cytoplasm]. acetaldehyde transport, no gene assigned.
- citrate [extracellular] <-> citrate [cytoplasm]. citrate transport, no gene assigned.
- CO2 [cytoplasm] <-> CO2 [extracellular]. CO2 transport, no gene assigned.
- alpha-D-glucosamine 6-phosphate [extracellular] <-> alpha-D-glucosamine 6-phosphate [cytoplasm]. D-glucosamine 6-phosphate uniport, no gene assigned.
- 2'-deoxyadenosine [extracellular] -> 2'-deoxyadenosine [cytoplasm]. deoxyadenosine transport, no gene assigned.
- deoxycytidine [extracellular] -> deoxycytidine [cytoplasm]. deoxycytidine transport, no gene assigned.
- 2'-deoxyguanosine [extracellular] -> 2'-deoxyguanosine [cytoplasm]. deoxyguanosine transport, no gene assigned.
- 2'-deoxyinosine [extracellular] -> 2'-deoxyinosine [cytoplasm]. deoxyinosine transport, no gene assigned.
- dTTP [extracellular] <-> dTTP [cytoplasm]. dTTP uniport, no gene assigned.
- ethanol [cytoplasm] <-> ethanol [extracellular]. ethanol transport, no gene assigned.
- myristate [extracellular] <-> myristate [cytoplasm]. myristate (n-C14:0) transport, no gene assigned.
- fumarate [extracellular] <-> fumarate [cytoplasm]. formate transport, no gene assigned.
- glycolaldehyde [extracellular] <-> glycolaldehyde [cytoplasm]. glycoaldehyde transport, no gene assigned.
- guanosine [extracellular] -> guanosine [cytoplasm]. guanosine transport, no gene assigned.
- H+ [extracellular] -> H+ [cytoplasm]. H+ diffusion, no gene assigned.
- palmitate [extracellular] <-> palmitate [cytoplasm]. hexadecanoate (n-C16:0) transport, encoded by FAT1.
- palmitoleate [extracellular] <-> palmitoleate [cytoplasm]. hexadecenoate (n-C16:1) transport, encoded by FAT1.
- hypoxanthine [extracellular] <-> hypoxanthine [cytoplasm]. hypoxanthine transport, no gene assigned.
- indol-3-ylacetaldehyde [cytoplasm] <-> indol-3-ylacetaldehyde [extracellular]. indole-3-acetaldehyde transport, no gene assigned.
- inosine [extracellular] -> inosine [cytoplasm]. inosine transport, no gene assigned.
- isoamylol [cytoplasm] <-> isoamylol [extracellular]. isoamyl alcohol transport, no gene assigned.
- isobutanol [cytoplasm] <-> isobutanol [extracellular]. isobutyl alcohol transport, no gene assigned.
- L-arabinitol [extracellular] <-> L-arabinitol [cytoplasm]. L-arabinitol transport, no gene assigned.
- L-homoserine [extracellular] <-> L-homoserine [cytoplasm]. L-homoserine transport, no gene assigned.
- (S)-malate [extracellular] <-> (S)-malate [cytoplasm]. L-malate transport, no gene assigned.
- (S)-malate [extracellular] + 2-oxoglutarate [cytoplasm] <-> (S)-malate [cytoplasm] + 2-oxoglutarate [extracellular]. alpha-ketoglutarate/malate transporter, no gene assigned.
- 2-oxoglutarate [extracellular] <-> 2-oxoglutarate [cytoplasm]. 2-oxoglutarate transport, no gene assigned.
- L-sorbose [extracellular] <-> L-sorbose [cytoplasm]. L-sorbose transport, encoded by HXT15 or HXT7 or HXT6 or HXT3 or HXT13 or HXT10 or HXT4 or HXT5 or HXT8 or HXT9 or HXT16 or HXT17 or HXT11.
- NMN [extracellular] -> NMN [cytoplasm]. NMN transport, no gene assigned.
- oxygen [extracellular] <-> oxygen [cytoplasm]. O2 transport, no gene assigned.
- stearate [extracellular] <-> stearate [cytoplasm]. octadecanoate (n-C18:0) transport, encoded by FAT1.
- oxaloacetate [cytoplasm] <-> oxaloacetate [extracellular]. oxaloacetate transport, no gene assigned.
- adenosine 3',5'-bismonophosphate [extracellular] <-> adenosine 3',5'-bismonophosphate [cytoplasm]. PAP uniport, no gene assigned.
- phenylacetaldehyde [cytoplasm] <-> phenylacetaldehyde [extracellular]. phenylacetaldehyde transport, no gene assigned.
- succinate [extracellular] <-> succinate [cytoplasm]. succinate transport, no gene assigned.
- thymidine [extracellular] <-> thymidine [cytoplasm]. thymidine transport, no gene assigned.
- tryptophol [cytoplasm] <-> tryptophol [extracellular]. tryptophol transport, no gene assigned.
- 9H-xanthine [extracellular] <-> 9H-xanthine [cytoplasm]. xanthine transport, no gene assigned.
- xanthosine [extracellular] -> xanthosine [cytoplasm]. xanthosine transport, no gene assigned.
- xylitol [extracellular] <-> xylitol [cytoplasm]. xylitol transport, encoded by HXT15 or FPS1.
- 14-demethyllanosterol [extracellular] <-> 14-demethyllanosterol [cytoplasm]. 14-demethyllanosterol transport, no gene assigned.
- ergosta-5,7,22,24(28)-tetraen-3beta-ol [extracellular] <-> ergosta-5,7,22,24(28)-tetraen-3beta-ol [cytoplasm]. ergosta-5,7,22,24(28)-tetraen-3beta-ol transport, no gene assigned.
- octanoate [extracellular] <-> octanoate [cytoplasm]. octanoate (n-C8:0) transport, no gene assigned.
- decanoate [extracellular] <-> decanoate [cytoplasm]. decanoate (n-C10:0) transport, no gene assigned.
- laurate [extracellular] <-> laurate [cytoplasm]. laurate (n-C12:0) transport, encoded by FAT1.
- oleate [extracellular] <-> oleate [cytoplasm]. octadecenoate (n-C18:1) transport, encoded by FAT1.
- ATP [cytoplasm] + H2O [cytoplasm] + sodium [cytoplasm] -> ADP [cytoplasm] + H+ [cytoplasm] + phosphate [cytoplasm] + sodium [extracellular]. Sodium transport ATPase 5 (EC 3.6.3.7), encoded by ENA5 or ENA2 or ENA1. added after new annotation (PR #142)
- ATP [cytoplasm] + H2O [cytoplasm] + sterols [extracellular] <-> ADP [cytoplasm] + H+ [cytoplasm] + phosphate [cytoplasm] + sterols [cytoplasm]. Broad-range acid phosphatase DET1 (EC 3.1.3.-) (Decreased ergosterol transport protein 1), encoded by DET1 or YOL075C. added after new annotation (PR #142)
- glycerol 2-phosphate(2-) [extracellular] <-> glycerol 2-phosphate(2-) [cytoplasm]. glycerol 2-phosphate(2-) transport, no gene assigned. added after the Biolog update (PR #149); bigg:GLYC2Ptex;glycerol 2-phosphate(2-)_P Source | MetaNetX ID curated (PR #220)
- H+ [extracellular] + O-phospho-L-threonine [extracellular] <-> H+ [cytoplasm] + O-phospho-L-threonine [cytoplasm]. L-Threonine phosphate transport in via proton symport, no gene assigned. added after the Biolog update (PR #149); seed:rxn11407;O-phospho-L-threonine_P Source
- H+ [extracellular] + guanosine 2'-monophosphate [extracellular] <-> H+ [cytoplasm] + guanosine 2'-monophosphate [cytoplasm]. Guanosine transport via proton symport, no gene assigned. added after the Biolog update (PR #149); guanosine 2'-monophosphate_P Source
- H+ [extracellular] + 3'-GMP [extracellular] <-> H+ [cytoplasm] + 3'-GMP [cytoplasm]. Guanosine transport via proton symport(for 3'-GMP), no gene assigned. added after the Biolog update (PR #149); 3'-GMP_P Source
- H+ [extracellular] + 2-phosphoglycolate [extracellular] <-> H+ [cytoplasm] + 2-phosphoglycolate [cytoplasm]. 2-Phosphoglycolate transport in/out via proton symport, no gene assigned. added after the Biolog update (PR #149); seed:rxn05473;2-phosphoglycolate_P Source
- cysteamine S-phosphate [extracellular] <-> cysteamine S-phosphate [cytoplasm]. cysteamine S-phosphate transport via proton symport, no gene assigned. added after the Biolog update (PR #149); cysteamine S-phosphate_P Source
- H+ [extracellular] + 2-aminobutanoate [extracellular] <-> H+ [cytoplasm] + 2-aminobutanoate [cytoplasm]. 2-aminobutyrate transport, no gene assigned. added after the Biolog update (PR #149); 2-aminobutanoate_N Source
- H+ [extracellular] + uridine 2'-phosphate [extracellular] <-> H+ [cytoplasm] + uridine 2'-phosphate [cytoplasm]. Uridine 2'-phosphate transport in via proton symport, no gene assigned. added after the Biolog update (PR #149); seed:rxn11403;uridine 2'-phosphate_P Source
- H+ [extracellular] + 3'-UMP [extracellular] <-> H+ [cytoplasm] + 3'-UMP [cytoplasm]. 3'-UMP transport in via proton symport, no gene assigned. added after the Biolog update (PR #149); seed:rxn05480;3'-UMP_P Source
- H+ [extracellular] + Gly-Met [extracellular] <-> H+ [cytoplasm] + Gly-Met [cytoplasm]. Gly-Met transport via proton symport, encoded by DAL5 or PTR2. added after the Biolog update (PR #149); seed:rxn12552;Gly-Met_N Source
- H+ [extracellular] + N-phosphocreatine [extracellular] <-> H+ [cytoplasm] + N-phosphocreatine [cytoplasm]. N-phosphocreatine transport, no gene assigned. added after the Biolog update (PR #149); N-phosphocreatine_P Source
- H+ [extracellular] + creatinine [extracellular] <-> H+ [cytoplasm] + creatinine [cytoplasm]. creatinine transport, no gene assigned. added after the Biolog update (PR #149); N-phosphocreatine_P Source
- H+ [extracellular] + N(omega)-phospho-L-arginine [extracellular] <-> H+ [cytoplasm] + N(omega)-phospho-L-arginine [cytoplasm]. L-arginine phosphate transport in/out via proton symport, no gene assigned. added after the Biolog update (PR #149); seed:rxn05502;N(omega)-phospho-L-arginine_P Source
- H+ [extracellular] + triphosphate [extracellular] <-> H+ [cytoplasm] + triphosphate [cytoplasm]. Tripolyphosphate transport in via proton symport, no gene assigned. added after the Biolog update (PR #149); seed:rxn05717;triphosphate_P Source
- H+ [extracellular] + cytidine 2'-phosphate [extracellular] <-> H+ [cytoplasm] + cytidine 2'-phosphate [cytoplasm]. Cytidine- 2'- Monophosphate transport in via proton symport, no gene assigned. added after the Biolog update (PR #149); seed:rxn05724;cytidine 2'-phosphate_P Source
- H+ [extracellular] + 2',3'-cyclic UMP [extracellular] <-> H+ [cytoplasm] + 2',3'-cyclic UMP [cytoplasm]. 2',3'-Cyclic UMP transport in via proton symport, no gene assigned. added after the Biolog update (PR #149); seed:rxn11402;2',3'-cyclic UMP_P Source
- H+ [extracellular] + 3-sulfino-L-alanine [extracellular] <-> H+ [cytoplasm] + 3-sulfino-L-alanine [cytoplasm]. 3-Sulfino-L-alanine transport via proton antiport, no gene assigned. added after the Biolog update (PR #149); seed:rxn12567;3-sulfino-L-alanine_S Source
- 3'-AMP [extracellular] <-> 3'-AMP [cytoplasm]. 3AMP transport via diffusion (extracellular to periplasm), no gene assigned. added after the Biolog update (PR #149); seed:rxn07973;3'-AMP_P Source
- H+ [extracellular] + 6-O-alpha-D-glucopyranosyl-D-fructofuranose [extracellular] <-> H+ [cytoplasm] + 6-O-alpha-D-glucopyranosyl-D-fructofuranose [cytoplasm]. Palatinose transport in via proton symport, no gene assigned. added after the Biolog update (PR #149); seed:rxn05629;6-O-alpha-D-glucopyranosyl-D-fructofuranose_C Source
- H+ [extracellular] + N-acetyl-L-cysteine [extracellular] <-> H+ [cytoplasm] + N-acetyl-L-cysteine [cytoplasm]. Acetylcysteine transport via proton symport, no gene assigned. added after the Biolog update (PR #149); seed:rxn12528;N-acetyl-L-cysteine_S Source
- tetrathionate [extracellular] <-> tetrathionate [cytoplasm]. etrathionate transport via diffusion, no gene assigned. added after the Biolog update (PR #149); bigg:TETtex;tetrathionate_S Source
- H+ [extracellular] + 5-dehydro-D-gluconate [extracellular] <-> H+ [cytoplasm] + 5-dehydro-D-gluconate [cytoplasm]. 5-Dehydro-D-gluconate transport via proton symport, no gene assigned. added after the Biolog update (PR #149); rhea:28819;5-dehydro-D-gluconate_C Source
- H+ [extracellular] + Ala-Asp [extracellular] <-> H+ [cytoplasm] + Ala-Asp [cytoplasm]. ala-L-asp-L transport via proton symport, encoded by DAL5 or PTR2. added after the Biolog update (PR #149); seed:rxn12628;Ala-Asp_N Source
- H+ [extracellular] + 2',3'-cyclic CMP [extracellular] <-> H+ [cytoplasm] + 2',3'-cyclic CMP [cytoplasm]. 2',3'-Cyclic CMP transport in via proton symport, no gene assigned. added after the Biolog update (PR #149); seed:rxn11401;2',3'-cyclic CMP_P Source
- methanol [cytoplasm] -> methanol [extracellular]. Methanol diffusion, no gene assigned. added after the Biolog update (PR #149); rhea:34871;methyl alpha-D-glucopyranoside_C Source
- H+ [extracellular] + methyl alpha-D-glucopyranoside [extracellular] <-> H+ [cytoplasm] + methyl alpha-D-glucopyranoside [cytoplasm]. alpha-Methyl-D-glucoside transport via proton symport, no gene assigned. added after the Biolog update (PR #149); seed:rxn12524;methyl alpha-D-glucopyranoside_C Source | MetaNetX ID curated (PR #220)
- D-tagatose [extracellular] <-> D-tagatose [cytoplasm]. D-tagatose uptake via diffusion, encoded by HXT15 or HXT7 or HXT6 or HXT3 or HXT13 or HXT10 or HXT4 or HXT1 or HXT5 or HXT8 or HXT9 or HXT16 or HXT2 or HXT17 or HXT11. added after the Biolog update (PR #149); D-tagatose_C Source
- H+ [extracellular] + Ala-Gln [extracellular] <-> H+ [cytoplasm] + Ala-Gln [cytoplasm]. Ala-Gln transport via proton symport, encoded by DAL5 or PTR2. added after the Biolog update (PR #149); seed:rxn12568;Ala-Gln_N Source
- H+ [extracellular] + Ala-Thr [extracellular] <-> H+ [cytoplasm] + Ala-Thr [cytoplasm]. Ala-Thr transport via proton symport (extracellular to cytosol), encoded by DAL5 or PTR2. added after the Biolog update (PR #149); Ala-Thr_N Source
- H+ [extracellular] + Gly-Asn [extracellular] <-> H+ [cytoplasm] + Gly-Asn [cytoplasm]. Gly-Asn transport via proton symport (extracellular to cytosol), encoded by DAL5 or PTR2. added after the Biolog update (PR #149); Gly-Asn_N Source
- glycerol 1-phosphate [extracellular] <-> glycerol 1-phosphate [cytoplasm]. glycerol 1-phosphate transport, no gene assigned. added after the Biolog update (PR #149); glycerol 1-phosphate_P Source
- H+ [extracellular] + O-phosphonatooxy-D-serine(2-) [extracellular] <-> H+ [cytoplasm] + O-phosphonatooxy-D-serine(2-) [cytoplasm]. D-O-Phosphoserine transport in/out via proton symport, no gene assigned. added after the Biolog update (PR #149); seed:rxn05639;O-phosphonatooxy-D-serine(2-)_P Source
- H+ [extracellular] + Ala-Glu [extracellular] <-> H+ [cytoplasm] + Ala-Glu [cytoplasm]. L-alanyl-L-glutamate transport in via proton symport, encoded by DAL5 or PTR2. added after the Biolog update (PR #149); rhea:35131;Ala-Glu_N Source
- H+ [extracellular] + L-cysteate [extracellular] <-> H+ [cytoplasm] + L-cysteate [cytoplasm]. L-Cysteate transport via proton symport, no gene assigned. added after the Biolog update (PR #149); seed:rxn12602;L-cysteate_S Source
- H+ [extracellular] + 2-hydroxyethane-1-sulfonate [extracellular] <-> H+ [cytoplasm] + 2-hydroxyethane-1-sulfonate [cytoplasm]. 2-Hydroxyethanesulfonate transport via proton symport, no gene assigned. added after the Biolog update (PR #149); seed:rxn12535;2-hydroxyethane-1-sulfonate_S Source
- H+ [extracellular] + 3-oxalomalate(3-) [extracellular] <-> H+ [cytoplasm] + 3-oxalomalate(3-) [cytoplasm]. 3-Oxalomalate transport via proton symport, no gene assigned. added after the Biolog update (PR #149); seed:rxn12545;3-oxalomalate(3-)_C Source
- H+ [extracellular] + Gly-Gln [extracellular] <-> H+ [cytoplasm] + Gly-Gln [cytoplasm]. Gly-Gln transport via proton symport, encoded by DAL5 or PTR2. added after the Biolog update (PR #149); seed:rxn12555;Gly-Gln_N Source
- H+ [extracellular] + N(alpha)-acetyl-L-methionine [extracellular] <-> H+ [cytoplasm] + N(alpha)-acetyl-L-methionine [cytoplasm]. N-Acetylmethionine transport via proton symport, no gene assigned. added after the Biolog update (PR #149); seed:rxn12570;N(alpha)-acetyl-L-methionine_S Source
- H+ [extracellular] + O(4)-phospho-L-tyrosine [extracellular] <-> H+ [cytoplasm] + O(4)-phospho-L-tyrosine [cytoplasm]. Phosphotyrosine transport via proton symport, no gene assigned. added after the Biolog update (PR #149); seed:rxn12580;O(4)-phospho-L-tyrosine_P Source
- H+ [extracellular] + Ala-His [extracellular] <-> H+ [cytoplasm] + Ala-His [cytoplasm]. Ala-His transport via proton symport, encoded by DAL5 or PTR2. added after the Biolog update (PR #149); seed:rxn12594;Ala-His_N Source
- thymidine 3'-monophosphate [extracellular] <-> thymidine 3'-monophosphate [cytoplasm]. thymidine 3-monophosphate transport, no gene assigned. added after the Biolog update (PR #149); thymidine 3'-monophosphate_P Source
- thymidine 5'-monophosphate [extracellular] <-> thymidine 5'-monophosphate [cytoplasm]. thymidine 5-monophosphate transport, no gene assigned. added after the Biolog update (PR #149); thymidine 5'-monophosphate_P Source
- H+ [extracellular] + Gly-Glu [extracellular] <-> H+ [cytoplasm] + Gly-Glu [cytoplasm]. Gly-Glu transport via proton symport (extracellular to cytosol), encoded by DAL5 or PTR2. added after the Biolog update (PR #149); Gly-Glu_N Source
- 2',3'-cyclic GMP [extracellular] <-> 2',3'-cyclic GMP [cytoplasm]. 23cGMP transport via diffusion (extracellular to periplasm), no gene assigned. added after the Biolog update (PR #149); seed:rxn07927;2',3'-cyclic GMP_P Source
- H+ [extracellular] + 2-phospho-D-glyceric acid [extracellular] <-> 2-phospho-D-glyceric acid [cytoplasm] + H+ [cytoplasm]. D-Glycerate 2-phosphate transport in/out via proton symport, no gene assigned. added after the Biolog update (PR #149); seed:rxn05474;2-phospho-D-glyceric acid_P Source
- H+ [extracellular] + 3-phosphonato-D-glycerate(3-) [extracellular] <-> 3-phosphonato-D-glycerate(3-) [cytoplasm] + H+ [cytoplasm]. 3-Phospho-D-glycerate transport in/out via proton symport, no gene assigned. added after the Biolog update (PR #149); seed:rxn05479;3-phosphonato-D-glycerate(3-)_P Source
- D-glucose 1-phosphate [extracellular] <-> D-glucose 1-phosphate [cytoplasm]. D-glucose 1-phosphate transport via diffusion, no gene assigned. added after the Biolog update (PR #149); seed:rxn08545;D-glucose 1-phosphate_P Source
- carbamoyl phosphate [extracellular] <-> carbamoyl phosphate [cytoplasm]. carbamoyl phosphate nuclear transport via diffusion, no gene assigned. added after the Biolog update (PR #149); seed:rxn09823;carbamoyl phosphate_P Source
- H+ [extracellular] + Met-Ala [extracellular] <-> H+ [cytoplasm] + Met-Ala [cytoplasm]. Met-Ala transport via proton symport (extracellular to cytosol), encoded by DAL5 or PTR2. added after the Biolog update (PR #149); Met-Ala_N Source
- H+ [extracellular] + 3-phospho-serine [extracellular] <-> 3-phospho-serine [cytoplasm] + H+ [cytoplasm]. O-Phospho-L-serine transport in via proton symport, no gene assigned. added after the Biolog update (PR #149); seed:rxn05640;3-phospho-serine_P Source
- H+ [extracellular] + GMP [extracellular] <-> GMP [cytoplasm] + H+ [cytoplasm]. GMP transport via proton symport, no gene assigned. added after the Biolog update (PR #149); seed:rxn05471;GMP_P Source
- myo-inositol hexakisphosphate [extracellular] <-> myo-inositol hexakisphosphate [cytoplasm]. myo-inositol phosphate transport via diffusion (extracellular to periplasm), no gene assigned. added after the Biolog update (PR #149); seed:rxn08925;myo-inositol hexakisphosphate_P Source
- D-glucose 6-phosphate [extracellular] <-> D-glucose 6-phosphate [cytoplasm]. D-glucose 6-phosphate transport, no gene assigned. added after the Biolog update (PR #149); bigg:G6Ptex;D-glucose 6-phosphate_P Source | MetaNetX ID curated (PR #220)
- UMP [extracellular] <-> UMP [cytoplasm]. UMP transport, no gene assigned. added after the Biolog update (PR #149); rhea:27926;UMP_P Source
- H+ [extracellular] + phosphoenolpyruvate [extracellular] <-> H+ [cytoplasm] + phosphoenolpyruvate [cytoplasm]. Phosphoenolpyruvate transport in via proton symport, no gene assigned. added after the Biolog update (PR #149); seed:rxn05630;phosphoenolpyruvate_P Source
- D-mannose 6-phosphate [extracellular] <-> D-mannose 6-phosphate [cytoplasm]. Mannose 6-phosphate transport via diffusion (extracellular to periplasm), no gene assigned. added after the Biolog update (PR #149); seed:rxn08880;D-mannose 6-phosphate_P Source
- H+ [extracellular] + 6-phospho-D-gluconate [extracellular] <-> 6-phospho-D-gluconate [cytoplasm] + H+ [cytoplasm]. 6-Phospho-D-gluconate transport in/out via proton symport, no gene assigned. added after the Biolog update (PR #149); seed:rxn05482;6-phospho-D-gluconate_P Source
- H+ [extracellular] + D-mannose 1-phosphate [extracellular] <-> D-mannose 1-phosphate [cytoplasm] + H+ [cytoplasm]. MAN1P transport in/out via proton symport, no gene assigned. added after the Biolog update (PR #149); seed:rxn05609;D-mannose 1-phosphate_P Source
- 2 H+ [extracellular] + diphosphate [extracellular] <-> diphosphate [cytoplasm] + 2 H+ [cytoplasm]. Pyrophosphate transport in via proton symport, no gene assigned. added after the Biolog update (PR #149); seed:rxn11395;diphosphate_P Source
- choline phosphate [extracellular] <-> choline phosphate [cytoplasm]. Choline phosphate intracellular transport, no gene assigned. added after the Biolog update (PR #149); choline phosphate_P Source
- thiosulfate [extracellular] <-> thiosulfate [cytoplasm]. thiosulfate transport, no gene assigned. added after the Biolog update (PR #149); rhea:32807;thiosulfate_S Source
- H+ [extracellular] + AMP [extracellular] <-> AMP [cytoplasm] + H+ [cytoplasm]. AMP transport in/out via proton symport, no gene assigned. added after the Biolog update (PR #149); seed:rxn05497;AMP_P Source
- 2',3'-cyclic AMP [extracellular] <-> 2',3'-cyclic AMP [cytoplasm]. 23cAMP transport via diffusion (extracellular to periplasm), no gene assigned. added after the Biolog update (PR #149); seed:rxn07925;2',3'-cyclic AMP_P Source
- H+ [extracellular] + adenosine 2'-phosphate [extracellular] <-> adenosine 2'-phosphate [cytoplasm] + H+ [cytoplasm]. Adenosine- 2'-Monophosphate transport in via proton symport, no gene assigned. added after the Biolog update (PR #149); seed:rxn05721;CMP_P Source
- H+ [extracellular] + CMP [extracellular] <-> CMP [cytoplasm] + H+ [cytoplasm]. CMP transport in/out via proton symport, no gene assigned. added after the Biolog update (PR #149); seed:rxn05525;CMP_P Source
- D-Glucosamine [extracellular] <-> D-Glucosamine [cytoplasm]. D-glucosamine transport via diffusion (extracellular to periplasm), no gene assigned. added after the Biolog update (PR #149); seed:rxn08593;D-Glucosamine_C Source
- glycerone [extracellular] <-> glycerone [cytoplasm]. Dihydroxyacetone transport via facilitated diffusion, no gene assigned. added after the Biolog update (PR #149); seed:rxn05532;glycerone_C Source
- H+ [extracellular] + Ala-Leu [extracellular] <-> H+ [cytoplasm] + Ala-Leu [cytoplasm]. Ala-Leu transport via proton symport (extracellular to cytosol), encoded by DAL5 or PTR2. added after the Biolog update (PR #149); Ala-Leu_N Source
- H+ [extracellular] + Ala-Gly [extracellular] <-> H+ [cytoplasm] + Ala-Gly [cytoplasm]. L-alanylglycine transport via proton antiport, encoded by DAL5 or PTR2. added after the Biolog update (PR #149); seed:rxn12625;Ala-Gly_N Source
- N-acetyl-L-glutamate [extracellular] <-> N-acetyl-L-glutamate [cytoplasm]. N-acetyl-L-glutamate transport, no gene assigned. added after the Biolog update (PR #149); N-acetyl-L-glutamate_N Source
- H+ [extracellular] + lipoamide [extracellular] <-> H+ [cytoplasm] + lipoamide [cytoplasm]. Lipoamide transport via proton symport, no gene assigned. added after the Biolog update (PR #149); seed:rxn12577;lipoamide_S Source
- L-Methionine S-oxide [extracellular] <-> L-Methionine S-oxide [cytoplasm]. L-methionine S-oxide transport via diffusion (extracellular), no gene assigned. added after the Biolog update (PR #149); seed:rxn08915;L-Methionine S-oxide_S Source
- H+ [extracellular] + cysteamine [extracellular] <-> H+ [cytoplasm] + cysteamine [cytoplasm]. Cysteamine transport via proton antiport, no gene assigned. added after the Biolog update (PR #149); seed:rxn12622;cysteamine S-phosphate_P Source
- H+ [extracellular] + Ca(2+) [extracellular] <-> H+ [cytoplasm] + Ca(2+) [cytoplasm]. Ca(2+) transport, encoded by SMF1. added for BiomassUpdate (PR #174)
- chloride [extracellular] <-> chloride [cytoplasm]. chloride transport, encoded by BOR1. added for BiomassUpdate (PR #174)
- H+ [extracellular] + Cu2(+) [extracellular] <-> H+ [cytoplasm] + Cu2(+) [cytoplasm]. Cu2(+) transport, encoded by SMF1. added for BiomassUpdate (PR #174)
- H+ [extracellular] + Mn(2+) [extracellular] <-> H+ [cytoplasm] + Mn(2+) [cytoplasm]. Mn(2+) transport, encoded by ALR1. added for BiomassUpdate (PR #174)
- H+ [extracellular] + Zn(2+) [extracellular] <-> H+ [cytoplasm] + Zn(2+) [cytoplasm]. Zn(2+) transport, encoded by ZRT1 or ZRT2. added for BiomassUpdate (PR #174)
- H+ [extracellular] + Mg(2+) [extracellular] <-> H+ [cytoplasm] + Mg(2+) [cytoplasm]. Mg(2+) transport, encoded by HIP1 or ALR1. added for BiomassUpdate (PR #174)
- ethyl hexanoate [cytoplasm] <-> ethyl hexanoate [extracellular]. ethyl hexanoate transport, no gene assigned. added for FA ester pathways (PR #190)
- ethyl octanoate [cytoplasm] <-> ethyl octanoate [extracellular]. ethyl octanoate transport, no gene assigned. added for FA ester pathways (PR #190)
- ethyl butanoate [cytoplasm] <-> ethyl butanoate [extracellular]. ethyl butanoate transport, no gene assigned. added for FA ester pathways (PR #190)
- hexyl acetate [cytoplasm] -> hexyl acetate [extracellular]. hexyl acetate transport, no gene assigned. added for FA ester pathways (PR #190)
- ethyl decanoate [cytoplasm] -> ethyl decanoate [extracellular]. ethyl decanoate transport, no gene assigned. added for FA ester pathways (PR #190)
- propanal [cytoplasm] <-> propanal [extracellular]. propanal transport, cytosol, no gene assigned. added for FA ester pathways (PR #190)
- propanol [cytoplasm] <-> propanol [extracellular]. 1-propyl alcohol transport, cytosol, no gene assigned. added for FA ester pathways (PR #190)
- methional [cytoplasm] <-> methional [extracellular]. methional transport, cytosol, no gene assigned. added for FA ester pathways (PR #190)
- methionol [cytoplasm] <-> methionol [extracellular]. methionol transport, cytosol, no gene assigned. added for FA ester pathways (PR #190)
- (4-hydroxyphenyl)acetaldehyde [cytoplasm] <-> (4-hydroxyphenyl)acetaldehyde [extracellular]. (4-hydroxyphenyl)acetaldehyde transport, cytosol, no gene assigned. added for FA ester pathways (PR #190)
- tyrosol [cytoplasm] <-> tyrosol [extracellular]. tyrosol transport, cytosol, no gene assigned. added for FA ester pathways (PR #190)
- tyrosyl acetate [cytoplasm] -> tyrosyl acetate [extracellular]. tyrosyl acetate transport, no gene assigned. added for FA ester pathways (PR #190)
- methionyl acetate [cytoplasm] -> methionyl acetate [extracellular]. methionyl acetate transport, no gene assigned. added for FA ester pathways (PR #190)
- propyl acetate [cytoplasm] -> propyl acetate [extracellular]. propyl acetate transport, no gene assigned. added for FA ester pathways (PR #190)
- ethyl (2S)-lactate [cytoplasm] <-> ethyl (2S)-lactate [extracellular]. ethyl-(2S)-lactate transport, no gene assigned. Volatile esters and polyphosphate curation (PR #337)
- ethyl (2R)-lactate [cytoplasm] <-> ethyl (2R)-lactate [extracellular]. ethyl-(2R)-lactate transport, no gene assigned. Volatile esters and polyphosphate curation (PR #337)
- diethyl succinate [cytoplasm] <-> diethyl succinate [extracellular]. diethyl-succinate transport, no gene assigned. Volatile esters and polyphosphate curation (PR #337)
- monoethyl succinate [cytoplasm] <-> monoethyl succinate [extracellular]. monoethyl-succinate transport, no gene assigned. Volatile esters and polyphosphate curation (PR #337)
- ethyl benzoate [cytoplasm] <-> ethyl benzoate [extracellular]. ethyl-benzoate transport, no gene assigned. Volatile esters and polyphosphate curation (PR #337)
- ethyl pyruvate [cytoplasm] <-> ethyl pyruvate [extracellular]. ethyl-pyruvate transport, no gene assigned. Volatile esters and polyphosphate curation (PR #337)
- benzyl acetate [cytoplasm] <-> benzyl acetate [extracellular]. benzyl-acetate transport, no gene assigned. Volatile esters and polyphosphate curation (PR #337)
- ethyl isobutyrate [cytoplasm] <-> ethyl isobutyrate [extracellular]. ethyl-isobutyrate transport, no gene assigned. Volatile esters and polyphosphate curation (PR #337)
- ethyl 2-methylbutyrate [cytoplasm] <-> ethyl 2-methylbutyrate [extracellular]. ethyl-2-methylbutyrate transport, no gene assigned. Volatile esters and polyphosphate curation (PR #337)